PR_RA_Cellulose (itsamit/BovineGut): Polycyclic aromatic hydrocarbon degradation
Organism: an organism or community that the file does not name
5 reactions and 3 genes.
The model file names no subsystems; reactions are grouped by the subsystem or pathway that their identifiers have in BiGG, VMH, KEGG or MetaCyc, so a group may be only a fragment of its pathway.

- 1-Hydroxy-2-naphthaldehyde + H2O + NAD <-> 1-Hydroxy-2-naphthoate + NADH + 2 H+ in the c0ra. rxn03921 (EC 1.2.1.-), encoded by fig|6666666.1104744.peg.2404.
- o-Formylbenzoic acid + H2O + NAD <-> Phthalate + NADH + 2 H+ in the c0ra. 2 formylbenzoate NAD plus oxidoreductase (EC 1.2.1.78), encoded by fig|6666666.1104744.peg.2404.
- 1-Hydroxy-2-naphthaldehyde + H2O + NAD <-> 1-Hydroxy-2-naphthoate + NADH + 2 H+ in the c0pr. rxn03921 (EC 1.2.1.-), encoded by fig|6666666.670881.peg.47.
- 2-Hydroxy-6-oxo-6-(2-carboxyphenyl)-hexa-2,4-dienoate + H2O <-> Phthalate + H+ + Oxopent-4-enoate in the c0pr. rxn07609 (EC 3.7.1.-), encoded by fig|6666666.670881.peg.1149.
- o-Formylbenzoic acid + H2O + NAD <-> NADH + 2 H+ + Phthalate in the c0pr. 2 formylbenzoate NAD plus oxidoreductase (EC 1.2.1.78), encoded by fig|6666666.670881.peg.47.